One subsystem of C2M11 (sirno/niche_expansion_data), a genome-scale metabolic model of an organism or community that the file does not name: 38 reactions and 38 genes.
The model file names no subsystems; reactions are grouped by the subsystem or pathway that their identifiers have in BiGG, VMH, KEGG or MetaCyc, so a group may be only a fragment of its pathway.

1. Acetylornithine deacetylase, EC 3.5.1.16
   N2-Acetyl-L-ornithine + H2O => Acetate + Ornithine  (cytosol)
   Genes: SEED_fig_6666666_304725_peg_403

2. Ornithine carbamoyltransferase, EC 2.1.3.3
   Carbamoyl phosphate + Ornithine <=> L-Citrulline + H+ + Phosphate  (cytosol)
   Genes: SEED_fig_6666666_304725_peg_400

3. Argininosuccinate synthase, EC 6.3.4.5
   L-Aspartate + ATP + L-Citrulline => AMP + N(omega)-(L-Arginino)succinate + H+ + Diphosphate  (cytosol)
   Genes: SEED_fig_6666666_304725_peg_398 or SEED_fig_6666666_304725_peg_399

4. Argininosuccinate lyase, EC 4.3.2.1
   N(omega)-(L-Arginino)succinate <=> L-Arginine + Fumarate  (cytosol)
   Genes: SEED_fig_6666666_304725_peg_398

5. Arginine decarboxylase, EC 4.1.1.19
   L-Arginine + H+ => Agmatine + CO2  (cytosol)
   Genes: SEED_fig_6666666_304725_peg_249

6. Agmatinase, EC 3.5.3.11
   Agmatine + H2O => Putrescine + Urea  (cytosol)
   Genes: SEED_fig_6666666_304725_peg_2032 or SEED_fig_6666666_304725_peg_228 or SEED_fig_6666666_304725_peg_248

7. Putrescine Transaminase, EC 2.6.1.82
   2-Oxoglutarate + Putrescine => 4-Aminobutanal + L-Glutamate  (cytosol)

8. Aminobutyraldehyde dehydrogenase, EC 1.2.1.3
   4-Aminobutanal + H2O + NAD+ => 4-Aminobutanoate + 2 H+ + NADH  (cytosol)
   Genes: SEED_fig_6666666_304725_peg_2335

9. N-acetylglutamate synthase, EC 2.3.1.1
   Acetyl-CoA + L-Glutamate => N-Acetyl-L-glutamate + CoA + H+  (cytosol)
   Genes: SEED_fig_6666666_304725_peg_234 or SEED_fig_6666666_304725_peg_397

10. Acetylglutamate kinase, EC 2.7.2.8
   N-Acetyl-L-glutamate + ATP => N-Acetyl-L-glutamyl 5-phosphate + ADP  (cytosol)
   Genes: SEED_fig_6666666_304725_peg_401

11. N-acetyl-g-glutamyl-phosphate reductase, EC 1.2.1.38
   N-Acetyl-L-glutamate 5-semialdehyde + NADP+ + Phosphate <=> N-Acetyl-L-glutamyl 5-phosphate + H+ + NADPH  (cytosol)
   Genes: SEED_fig_6666666_304725_peg_402

12. Acetylornithine transaminase, EC 2.6.1.11
   N2-Acetyl-L-ornithine + 2-Oxoglutarate <=> N-Acetyl-L-glutamate 5-semialdehyde + L-Glutamate  (cytosol)
   Genes: SEED_fig_6666666_304725_peg_843

13. N-acetylornithine deacetylase
   N-Acetyl-L-glutamate 5-semialdehyde + H2O => Acetate + L-Glutamate 5-semialdehyde  (cytosol)
   Genes: SEED_fig_6666666_304725_peg_403

14. L-glutamate 5-semialdehyde dehydratase (spontaneous)
   L-Glutamate 5-semialdehyde => 1-Pyrroline-5-carboxylate + H+ + H2O  (cytosol)
   Genes: none (spontaneous)

15. 1-pyrroline-5-carboxylate dehydrogenase, EC 1.5.1.12
   1-Pyrroline-5-carboxylate + 2 H2O + NAD+ => L-Glutamate + H+ + NADH  (cytosol)
   Genes: SEED_fig_6666666_304725_peg_770

16. Glutamate 5-kinase, EC 2.7.2.11
   ATP + L-Glutamate => ADP + L-Glutamate 5-phosphate  (cytosol)
   Genes: SEED_fig_6666666_304725_peg_2866

17. Glutamate-5-semialdehyde dehydrogenase, EC 1.2.1.41
   L-Glutamate 5-phosphate + H+ + NADPH => L-Glutamate 5-semialdehyde + NADP+ + Phosphate  (cytosol)
   Genes: SEED_fig_6666666_304725_peg_2865

18. 2-keto-4-methylthiobutyrate transamination, EC 2.6.1.5, 2.6.1.57
   L-Glutamate + 2-keto-4-methylthiobutyrate => 2-Oxoglutarate + L-Methionine  (cytosol)
   Genes: SEED_fig_6666666_304725_peg_2412

19. Succinylornithine transaminase, EC 2.6.1.81
   2-Oxoglutarate + N2-Succinyl-L-ornithine => L-Glutamate + N2-Succinyl-L-glutamate 5-semialdehyde  (cytosol)
   Genes: SEED_fig_6666666_304725_peg_843

20. Succinylglutamic semialdehyde dehydrogenase, EC 1.2.1.71
   H2O + NAD+ + N2-Succinyl-L-glutamate 5-semialdehyde => 2 H+ + NADH + N2-Succinyl-L-glutamate  (cytosol)
   Genes: SEED_fig_6666666_304725_peg_841

21. Succinylglutamate desuccinylase, EC 3.5.1.96
   H2O + N2-Succinyl-L-glutamate => L-Glutamate + Succinate  (cytosol)
   Genes: SEED_fig_6666666_304725_peg_2075

22. Pyrroline-5-carboxylate reductase, EC 1.5.1.2
   1-Pyrroline-5-carboxylate + 2 H+ + NADPH => NADP+ + L-Proline  (cytosol)
   Genes: SEED_fig_6666666_304725_peg_478

23. Proline dehydrogenase, EC 1.5.99.8
   FAD + L-Proline => 1-Pyrroline-5-carboxylate + FADH2 + H+  (cytosol)
   Genes: SEED_fig_6666666_304725_peg_770

24. Spermidine synthase, EC 2.5.1.16
   S-Adenosylmethioninamine + Putrescine => 5-Methylthioadenosine + H+ + Spermidine  (cytosol)
   Genes: SEED_fig_6666666_304725_peg_226 or SEED_fig_6666666_304725_peg_3109 or SEED_fig_6666666_304725_peg_916

25. Methylthioadenosine nucleosidase, EC 3.2.2.9
   5-Methylthioadenosine + H2O => 5-Methylthio-D-ribose + Adenine  (cytosol)
   Genes: SEED_fig_6666666_304725_peg_1575 or SEED_fig_6666666_304725_peg_215

26. 5  methylthioadenosine phosphorylase, EC 2.4.2.28
   5-Methylthioadenosine + Phosphate => Adenine + 5-Methylthio-5-deoxy-D-ribose 1-phosphate  (cytosol)

27. 5-methylthioribose-1-phosphate isomerase, EC 5.3.1.23
   5-Methylthio-5-deoxy-D-ribose 1-phosphate <=> 5-Methylthio-5-deoxy-D-ribulose 1-phosphate  (cytosol)

28. 5-Methylthio-5-deoxy-D-ribulose 1-phosphate dehydratase, EC 4.2.1.109
   5-Methylthio-5-deoxy-D-ribulose 1-phosphate => H2O + 2,3-diketo-5-methylthio-1-phosphopentane  (cytosol)

29. 2,3-diketo-5-methylthio-1-phosphopentane degradation reaction
   3 H2O + 2 NAD+ + 2,3-diketo-5-methylthio-1-phosphopentane => Formate + 4 H+ + 2 NADH + Phosphate + 2-keto-4-methylthiobutyrate  (cytosol)

30. Arginine succinyltransferase, EC 2.3.1.109
   L-Arginine + Succinyl-CoA => CoA + H+ + N2-Succinyl-L-arginine  (cytosol)
   Genes: SEED_fig_6666666_304725_peg_842

31. Succinylarginine dihydrolase, EC 3.5.3.23
   2 H+ + 2 H2O + N2-Succinyl-L-arginine => CO2 + 2 Ammonium + N2-Succinyl-L-ornithine  (cytosol)
   Genes: SEED_fig_6666666_304725_peg_843

32. Ornithine Decarboxylase, EC 4.1.1.17
   H+ + Ornithine => CO2 + Putrescine  (cytosol)
   Genes: SEED_fig_6666666_304725_peg_1386

33. Adenosylmethionine decarboxylase, EC 4.1.1.50
   S-Adenosyl-L-methionine + H+ => S-Adenosylmethioninamine + CO2  (cytosol)
   Genes: SEED_fig_6666666_304725_peg_227

34. Aminopeptidase (pro-gly)
   H2O + L-Prolinylglycine => Glycine + L-Proline  (cytosol)
   Genes: SEED_fig_6666666_304725_peg_1827 or SEED_fig_6666666_304725_peg_2769 or SEED_fig_6666666_304725_peg_2782 or SEED_fig_6666666_304725_peg_300

35. Arginine decarboxylase, EC 4.1.1.19
   L-Arginine + H+ => Agmatine + CO2  (periplasm)
   Genes: SEED_fig_6666666_304725_peg_249

36. Carbamoyl-phosphate synthase (glutamine-hydrolysing), EC 6.3.5.5
   2 ATP + L-Glutamine + H2O + Bicarbonate => 2 ADP + Carbamoyl phosphate + L-Glutamate + 2 H+ + Phosphate  (cytosol)
   Genes: SEED_fig_6666666_304725_peg_3258 or SEED_fig_6666666_304725_peg_3259 or SEED_fig_6666666_304725_peg_695 or (SEED_fig_6666666_304725_peg_3258 and SEED_fig_6666666_304725_peg_3259)

37. Succinate-semialdehyde dehydrogenase (NAD), EC 1.2.1.24
   H2O + NAD+ + Succinic semialdehyde => 2 H+ + NADH + Succinate  (cytosol)
   Genes: SEED_fig_6666666_304725_peg_1665 or SEED_fig_6666666_304725_peg_1943

38. Succinate-semialdehyde dehydrogenase (NADP), EC 1.2.1.79
   H2O + NADP+ + Succinic semialdehyde => 2 H+ + NADPH + Succinate  (cytosol)
   Genes: SEED_fig_6666666_304725_peg_1665 or SEED_fig_6666666_304725_peg_2335

Subsystem: Arginine and proline metabolism